One subsystem of SRR9274798.asm1 (Gibbons-Lab/2021_microbiome_course_data), a genome-scale metabolic model of an organism or community that the file does not name: 8 reactions and 3 genes.
The model file names no subsystems; reactions are grouped by the subsystem or pathway that their identifiers have in BiGG, VMH, KEGG or MetaCyc, so a group may be only a fragment of its pathway.

- 2-C-methyl-D-erythritol 2,4-cyclodiphosphate + 2 Reduced ferredoxin → 2 Oxidized ferredoxin + H2O + Hmbpp c in the cytosol. HMEDS, encoded by k141_26_30.
- 2 H+ + Hmbpp c + NADH → H2O + Isopentenyl diphosphate + NAD+ in the cytosol. HMEDR, encoded by k141_33_88.
- Farnesyl diphosphate + 7 Isopentenyl diphosphate → (E,E,E,E,E,E,E,Z,Z) Decaprenyl diphosphate + 7 Diphosphate in the cytosol. DCPDPS, no gene assigned.
- (E,E,E,E,E,E,E,Z,Z) Decaprenyl diphosphate + Isopentenyl diphosphate + H+ → Diphosphate + Undecaprenyl diphosphate in the cytosol. UDPDPS2, encoded by k141_26_27.
- Farnesyl diphosphate + 7 Isopentenyl diphosphate → All trans Decaprenyl diphosphate + 7 Diphosphate in the cytosol. Decaprenyl synthase (EC 2.5.1.91), encoded by k141_26_27.
- All trans Decaprenyl diphosphate + Isopentenyl diphosphate + H+ → Diphosphate + Undecaprenyl diphosphate in the cytosol. Undecaprenyl-diphosphate synthase, encoded by k141_26_27.
- Geranylgeranyl diphosphate + 7 Isopentenyl diphosphate + H+ → 7 Diphosphate + Undecaprenyl diphosphate in the cytosol. IPDPUDCT, encoded by k141_26_27.
- 2-C-methyl-D-erythritol 2,4-cyclodiphosphate + H+ → 1-hydroxy-2-methyl-2-(E)-butenyl 4-diphosphate + H2O in the cytosol. 2C-methyl-D-erythritol 2,4 cyclodiphosphate dehydratase, encoded by k141_26_30.

Subsystem: Polyprenyl Metabolism